One subsystem of pfal_GV (Chenmengpin/computational-biology), a genome-scale metabolic model of Plasmodium falciparum 3D7: 3 reactions.

1. L-lysine oxidase, peroxisomal 1.4.3.14
   H2O + L-Lysine + O2 => 6-amino-2-oxohexanoicacid + Hydrogenperoxide + Ammonium  (cytosol)

2. PPD2CSPp spontaneous cyclization reaction
   6-amino-2-oxohexanoicacid => 1-piperideine-2-carboxylicacid + H2O  (cytosol)

3. delta1-piperideine-2-carboxylate reductase, perixosomal, EC 1.5.1.1, 1.5.1.21
   1-piperideine-2-carboxylicacid + H+ + Nicotinamideadeninedinucleotide-reduced => L-pipecolicacid + Nicotinamideadeninedinucleotide  (cytosol)

Subsystem: Lysine degradation